Aminobenzoate degradation in Actinomyces urogenitalis
Subsystem of 103621.21 (emmamglass/ProbioticsAndWomensHealth), a genome-scale metabolic model of Actinomyces urogenitalis. It holds 3 reactions and 4 genes.
The model file names no subsystems; reactions are grouped by the subsystem or pathway that their identifiers have in BiGG, VMH, KEGG or MetaCyc, so a group may be only a fragment of its pathway.
Gene identifiers with a prefix, such as mvq:MYVA_1393, appear to be sequence matches in KEGG and can belong to other species.

1. Acylamide aminohydrolase, EC 3.5.1.4
   Benzamide + H2O => NH3 + Benzoate  (cytosol)
   Genes: mvq:MYVA_1393 or lagg:B0E33_10030

2. vanillin:NAD oxidoreductase, EC 1.2.1.67
   Vanillin + H2O + NAD <=> Vanillate + NADH + 2 H+  (cytosol)
   Genes: pstg:E8M01_18255

3. 4-Hydroxybenzoate Carboxy-Lyase (Phenol-Forming), EC 4.1.1.61
   4-Hydroxybenzoate + H+ => Phenol + CO2  (cytosol)
   Genes: niy:FQ775_05405

Genes: mvq:MYVA_1393, lagg:B0E33_10030, pstg:E8M01_18255, niy:FQ775_05405